fatty acid beta-oxidation II (peroxisome) in an organism or community that the file does not name
Subsystem of 1496.5450.PATRIC.KEGGprot.bhi (csbl/cdifficile_diet_interactions), a genome-scale metabolic model of an organism or community that the file does not name. It holds 3 reactions and 6 genes.
The model file names no subsystems; reactions are grouped by the subsystem or pathway that their identifiers have in BiGG, VMH, KEGG or MetaCyc, so a group may be only a fragment of its pathway.
Identifiers like ctc:CTC_01387 are KEGG genes, often of other species, which seem to stand in for this genome's matching genes.

reaction | equation | compartment | EC | gene rule | PMID
Acyl-Coa Oxidase | Hexanoyl-CoA + O2 => H2O2 + (2E)-Hexenoyl-CoA | cytosol | 1.3.3.6 | ctc:CTC_01387 or cdf:CD630_10540 or nth:Nther_1881 or psyt:DSAG12_01122 or acac:EYQ97_00785 or fnu:FN1424 | -
Acyl-Coa Oxidase | Myristoyl-CoA + O2 => (2E)-Tetradecenoyl-CoA + H2O2 | cytosol | 1.3.3.6 | psyt:DSAG12_01122 | -
Acyl-Coa Oxidase | O2 + Palmitoyl-CoA => (2E)-Hexadecenoyl-CoA + H2O2 | cytosol | 1.3.3.6 | psyt:DSAG12_01122 | -

Genes: ctc:CTC_01387, cdf:CD630_10540, nth:Nther_1881, psyt:DSAG12_01122, acac:EYQ97_00785, fnu:FN1424